YH_bin_27_pep (JianfengLiu1/Biohydrogen_GEMs_iMeta): Transport, Inner Membrane
Organism: an organism or community that the file does not name
69 reactions and 19 genes.
The model file names no subsystems; reactions are grouped by the subsystem or pathway that their identifiers have in BiGG, VMH, KEGG or MetaCyc, so a group may be only a fragment of its pathway.

1. 1,2 diacylglycerol transport via flipping (periplasm to cytoplasm, n-C14:0)
   1,2-Diacyl-sn-glycerol (ditetradecanoyl, n-C14:0) [periplasm] => 1,2-Diacyl-sn-glycerol (ditetradecanoyl, n-C14:0) [cytosol]

2. 2-Acyl-sn-glycero-3-phosphoethanolamine (n-C12:0) transporter via facilitated diffusion (periplasm)
   2-Acyl-sn-glycero-3-phosphoethanolamine (n-C12:0) [periplasm] => 2-Acyl-sn-glycero-3-phosphoethanolamine (n-C12:0) [cytosol]

3. 2-Acyl-sn-glycero-3-phosphoethanolamine (n-C14:0) transporter via facilitated diffusion (periplasm)
   2-Acyl-sn-glycero-3-phosphoethanolamine (n-C14:0) [periplasm] => 2-Acyl-sn-glycero-3-phosphoethanolamine (n-C14:0) [cytosol]

4. 2-Acyl-sn-glycero-3-phosphoethanolamine (n-C14:1) transporter via facilitated diffusion (periplasm)
   2-Acyl-sn-glycero-3-phosphoethanolamine (n-C14:1) [periplasm] => 2-Acyl-sn-glycero-3-phosphoethanolamine (n-C14:1) [cytosol]

5. 2-Acyl-sn-glycero-3-phosphoethanolamine (n-C16:0) transporter via facilitated diffusion (periplasm)
   2-Acyl-sn-glycero-3-phosphoethanolamine (n-C16:0) [periplasm] => 2-Acyl-sn-glycero-3-phosphoethanolamine (n-C16:0) [cytosol]

6. 2-Acyl-sn-glycero-3-phosphoethanolamine (n-C16:1) transporter via facilitated diffusion (periplasm)
   2-Acyl-sn-glycero-3-phosphoethanolamine (n-C16:1) [periplasm] => 2-Acyl-sn-glycero-3-phosphoethanolamine (n-C16:1) [cytosol]

7. 2-Acyl-sn-glycero-3-phosphoethanolamine (n-C18:0) transporter via facilitated diffusion (periplasm)
   2-Acyl-sn-glycero-3-phosphoethanolamine (n-C18:0) [periplasm] => 2-Acyl-sn-glycero-3-phosphoethanolamine (n-C18:0) [cytosol]

8. 2-Acyl-sn-glycero-3-phosphoethanolamine (n-C18:1) transporter via facilitated diffusion (periplasm)
   2-Acyl-sn-glycero-3-phosphoethanolamine (n-C18:1) [periplasm] => 2-Acyl-sn-glycero-3-phosphoethanolamine (n-C18:1) [cytosol]

9. 2-Acyl-sn-glycero-3-phosphoglycerol (n-C12:0) transporter via facilitated diffusion (periplasm)
   2-Acyl-sn-glycero-3-phosphoglycerol (n-C12:0) [periplasm] => 2-Acyl-sn-glycero-3-phosphoglycerol (n-C12:0) [cytosol]

10. 2-Acyl-sn-glycero-3-phosphoglycerol (n-C14:0) transporter via facilitated diffusion (periplasm)
   2-Acyl-sn-glycero-3-phosphoglycerol (n-C14:0) [periplasm] => 2-Acyl-sn-glycero-3-phosphoglycerol (n-C14:0) [cytosol]

11. 2-Acyl-sn-glycero-3-phosphoglycerol (n-C14:1) transporter via facilitated diffusion (periplasm)
   2-Acyl-sn-glycero-3-phosphoglycerol (n-C14:1) [periplasm] => 2-Acyl-sn-glycero-3-phosphoglycerol (n-C14:1) [cytosol]

12. 2-Acyl-sn-glycero-3-phosphoglycerol (n-C16:0) transporter via facilitated diffusion (periplasm)
   2-Acyl-sn-glycero-3-phosphoglycerol (n-C16:0) [periplasm] => 2-Acyl-sn-glycero-3-phosphoglycerol (n-C16:0) [cytosol]

13. 2-Acyl-sn-glycero-3-phosphoglycerol (n-C16:1) transporter via facilitated diffusion (periplasm)
   2-Acyl-sn-glycero-3-phosphoglycerol (n-C16:1) [periplasm] => 2-Acyl-sn-glycero-3-phosphoglycerol (n-C16:1) [cytosol]

14. 2-Acyl-sn-glycero-3-phosphoglycerol (n-C18:0) transporter via facilitated diffusion (periplasm)
   2-Acyl-sn-glycero-3-phosphoglycerol (n-C18:0) [periplasm] => 2-Acyl-sn-glycero-3-phosphoglycerol (n-C18:0) [cytosol]

15. 2-Acyl-sn-glycero-3-phosphoglycerol (n-C18:1) transporter via facilitated diffusion (periplasm)
   2-Acyl-sn-glycero-3-phosphoglycerol (n-C18:1) [periplasm] => 2-Acyl-sn-glycero-3-phosphoglycerol (n-C18:1) [cytosol]

16. Acetaldehyde reversible transport (periplasm)
   Acetaldehyde [periplasm] <=> Acetaldehyde [cytosol]
   Genes: none (spontaneous)

17. Adenine transport via proton symport (reversible) (periplasm)
   Adenine [periplasm] + H+ [periplasm] => Adenine [cytosol] + H+ [cytosol]
   Genes: YH_bin_27_GM001175

18. D-alanyl-D-alanine (DalaDala) transport via ABC system (periplasm)
   D-Alanyl-D-alanine [periplasm] + ATP [cytosol] + H2O [cytosol] => ADP [cytosol] + D-Alanyl-D-alanine [cytosol] + H+ [cytosol] + Phosphate [cytosol]
   Genes: YH_bin_27_GM001112 or YH_bin_27_GM001114

19. L-aspartate transport in via proton symport (periplasm)
   L-Aspartate [periplasm] + H+ [periplasm] => L-Aspartate [cytosol] + H+ [cytosol]
   Genes: YH_bin_27_GM001282

20. Calcium transport via ABC system (periplasm), EC 3.6.3.8
   ATP [cytosol] + Calcium [periplasm] + H2O [cytosol] => ADP [cytosol] + Calcium [cytosol] + H+ [cytosol] + Phosphate [cytosol]
   Genes: YH_bin_27_GM001240

21. Cadmium (Cd+2) transport out via proton antiport (periplasm)
   Cadmium [cytosol] + H+ [periplasm] + Potassium [periplasm] => Cadmium [periplasm] + H+ [cytosol] + Potassium [cytosol]
   Genes: YH_bin_27_GM001998

22. CO2 transporter via diffusion (periplasm)
   CO2 [periplasm] <=> CO2 [cytosol]
   Genes: none (spontaneous)

23. Cobalt transport out via proton antiporter (periplasm)
   Co2+ [cytosol] + H+ [periplasm] + Potassium [periplasm] => Co2+ [periplasm] + H+ [cytosol] + Potassium [cytosol]
   Genes: YH_bin_27_GM001998

24. Co transport via diffusion (periplasm to cytosol)
   Carbon monoxide [periplasm] <=> Carbon monoxide [cytosol]
   Genes: none (spontaneous)

25. M-diaminopimelic acid ABC transport (periplasm)
   Meso-2,6-Diaminoheptanedioate [periplasm] + ATP [cytosol] + H2O [cytosol] => Meso-2,6-Diaminoheptanedioate [cytosol] + ADP [cytosol] + H+ [cytosol] + Phosphate [cytosol]

26. Formaldehyde transport via diffusion (periplasm)
   Formaldehyde [periplasm] <=> Formaldehyde [cytosol]
   Genes: none (spontaneous)

27. Fructose transport via PEP:Pyr PTS (f6p generating) (periplasm)
   D-Fructose [periplasm] + Phosphoenolpyruvate [cytosol] => D-Fructose 6-phosphate [cytosol] + Pyruvate [cytosol]
   Genes: YH_bin_27_GM001984

28. D-fructose transport via PEP:Pyr PTS (periplasm)
   D-Fructose [periplasm] + Phosphoenolpyruvate [cytosol] => D-Fructose 1-phosphate [cytosol] + Pyruvate [cytosol]
   Genes: YH_bin_27_GM001984

29. L-glutamine transport via ABC system (periplasm), EC 3.6.3.21
   ATP [cytosol] + L-Glutamine [periplasm] + H2O [cytosol] => ADP [cytosol] + L-Glutamine [cytosol] + H+ [cytosol] + Phosphate [cytosol]
   Genes: YH_bin_27_GM000094

30. L-glutamate transport via proton symport, reversible (periplasm)
   L-Glutamate [periplasm] + H+ [periplasm] => L-Glutamate [cytosol] + H+ [cytosol]
   Genes: YH_bin_27_GM001282

31. Glycerol transport via channel (periplasm)
   Glycerol [cytosol] <=> Glycerol [periplasm]
   Genes: none (spontaneous)

32. Guanine transport in via proton symport (periplasm)
   Guanine [periplasm] + H+ [periplasm] => Guanine [cytosol] + H+ [cytosol]
   Genes: YH_bin_27_GM001175

33. H2O transport via diffusion (periplasm)
   H2O [periplasm] <=> H2O [cytosol]
   Genes: none (spontaneous)

34. Hypoxanthine transport in via proton symport (periplasm)
   H+ [periplasm] + Hypoxanthine [periplasm] => H+ [cytosol] + Hypoxanthine [cytosol]
   Genes: YH_bin_27_GM001175

35. Hypoxanthine transport (periplasm)
   Hypoxanthine [periplasm] <=> Hypoxanthine [cytosol]

36. L-isoleucine reversible transport via proton symport (periplasm)
   H+ [periplasm] + L-Isoleucine [periplasm] => H+ [cytosol] + L-Isoleucine [cytosol]

37. Indole transport diffusion   irreversible
   Indole [periplasm] => Indole [cytosol]

38. Maltose transport via PEP:Pyr PTS (periplasm)
   Maltose [periplasm] + Phosphoenolpyruvate [cytosol] => Maltose 6'-phosphate [cytosol] + Pyruvate [cytosol]
   Genes: YH_bin_27_GM001984

39. Methanol reversible transport via diffusion (periplasm)
   Methanol [periplasm] <=> Methanol [cytosol]
   Genes: none (spontaneous)

40. Magnesium transport in via proton symport (periplasm)
   H+ [periplasm] + Magnesium [periplasm] => H+ [cytosol] + Magnesium [cytosol]
   Genes: YH_bin_27_GM000793

41. Nickel transport out via antiport (periplasm)
   H+ [periplasm] + Potassium [periplasm] + Nickel [cytosol] => H+ [cytosol] + Potassium [cytosol] + Nickel [periplasm]
   Genes: YH_bin_27_GM001998

42. Phosphatidylethanolamine transport via ABC system (n-C12:0, periplasm)
   ATP [cytosol] + H2O [cytosol] + Phosphatidylethanolamine (didodecanoyl, n-C12:0) [cytosol] => ADP [cytosol] + H+ [cytosol] + Phosphatidylethanolamine (didodecanoyl, n-C12:0) [periplasm] + Phosphate [cytosol]
   Genes: YH_bin_27_GM000646 or YH_bin_27_GM000813 or YH_bin_27_GM001817

43. Phosphatidylethanolamine transport via ABC system (n-C14:0, periplasm)
   ATP [cytosol] + H2O [cytosol] + Phosphatidylethanolamine (ditetradecanoyl, n-C14:0) [cytosol] => ADP [cytosol] + H+ [cytosol] + Phosphatidylethanolamine (ditetradecanoyl, n-C14:0) [periplasm] + Phosphate [cytosol]
   Genes: YH_bin_27_GM000646 or YH_bin_27_GM000813 or YH_bin_27_GM001817

44. Phosphatidylethanolamine transport via ABC system (n-C14:1, periplasm)
   ATP [cytosol] + H2O [cytosol] + Phosphatidylethanolamine (ditetradec-7-enoyl, n-C14:1) [cytosol] => ADP [cytosol] + H+ [cytosol] + Phosphatidylethanolamine (ditetradec-7-enoyl, n-C14:1) [periplasm] + Phosphate [cytosol]
   Genes: YH_bin_27_GM000646 or YH_bin_27_GM000813 or YH_bin_27_GM001817

45. Phosphatidylethanolamine transport via ABC system (n-C16:0, periplasm)
   ATP [cytosol] + H2O [cytosol] + Phosphatidylethanolamine (dihexadecanoyl, n-C16:0) [cytosol] => ADP [cytosol] + H+ [cytosol] + Phosphatidylethanolamine (dihexadecanoyl, n-C16:0) [periplasm] + Phosphate [cytosol]
   Genes: YH_bin_27_GM000646 or YH_bin_27_GM000813 or YH_bin_27_GM001817

46. Phosphatidylethanolamine transport via ABC system (n-C16:1, periplasm)
   ATP [cytosol] + H2O [cytosol] + Phosphatidylethanolamine (dihexadec-9enoyl, n-C16:1) [cytosol] => ADP [cytosol] + H+ [cytosol] + Phosphatidylethanolamine (dihexadec-9enoyl, n-C16:1) [periplasm] + Phosphate [cytosol]
   Genes: YH_bin_27_GM000646 or YH_bin_27_GM000813 or YH_bin_27_GM001817

47. Phosphatidylethanolamine transport via ABC system (n-C18:0, periplasm)
   ATP [cytosol] + H2O [cytosol] + Phosphatidylethanolamine (dioctadecanoyl, n-C18:0) [cytosol] => ADP [cytosol] + H+ [cytosol] + Phosphatidylethanolamine (dioctadecanoyl, n-C18:0) [periplasm] + Phosphate [cytosol]
   Genes: YH_bin_27_GM000646 or YH_bin_27_GM000813 or YH_bin_27_GM001817

48. Phosphatidylethanolamine transport via ABC system (n-C18:1, periplasm)
   ATP [cytosol] + H2O [cytosol] + Phosphatidylethanolamine (dioctadec-11-enoyl, n-C18:1) [cytosol] => ADP [cytosol] + H+ [cytosol] + Phosphatidylethanolamine (dioctadec-11-enoyl, n-C18:1) [periplasm] + Phosphate [cytosol]
   Genes: YH_bin_27_GM000646 or YH_bin_27_GM000813 or YH_bin_27_GM001817

49. Phosphatidylglycerol transport via ABC system (n-C12:0, periplasm)
   ATP [cytosol] + H2O [cytosol] + Phosphatidylglycerol (didodecanoyl, n-C12:0) [cytosol] => ADP [cytosol] + H+ [cytosol] + Phosphatidylglycerol (didodecanoyl, n-C12:0) [periplasm] + Phosphate [cytosol]
   Genes: YH_bin_27_GM000646 or YH_bin_27_GM000813 or YH_bin_27_GM001817

50. Phosphatidylglycerol transport via ABC system (n-C14:0, periplasm)
   ATP [cytosol] + H2O [cytosol] + Phosphatidylglycerol (ditetradecanoyl, n-C14:0) [cytosol] => ADP [cytosol] + H+ [cytosol] + Phosphatidylglycerol (ditetradecanoyl, n-C14:0) [periplasm] + Phosphate [cytosol]
   Genes: YH_bin_27_GM000646 or YH_bin_27_GM000813 or YH_bin_27_GM001817

51. Phosphatidylglycerol transport via ABC system (n-C14:1, periplasm)
   ATP [cytosol] + H2O [cytosol] + Phosphatidylglycerol (ditetradec-7-enoyl, n-C14:1) [cytosol] => ADP [cytosol] + H+ [cytosol] + Phosphatidylglycerol (ditetradec-7-enoyl, n-C14:1) [periplasm] + Phosphate [cytosol]
   Genes: YH_bin_27_GM000646 or YH_bin_27_GM000813 or YH_bin_27_GM001817

52. Phosphatidylglycerol transport via ABC system (n-C16:0, periplasm)
   ATP [cytosol] + H2O [cytosol] + Phosphatidylglycerol (dihexadecanoyl, n-C16:0) [cytosol] => ADP [cytosol] + H+ [cytosol] + Phosphatidylglycerol (dihexadecanoyl, n-C16:0) [periplasm] + Phosphate [cytosol]
   Genes: YH_bin_27_GM000646 or YH_bin_27_GM000813 or YH_bin_27_GM001817

53. Phosphatidylglycerol transport via ABC system (n-C16:1, periplasm)
   ATP [cytosol] + H2O [cytosol] + Phosphatidylglycerol (dihexadec-9-enoyl, n-C16:1) [cytosol] => ADP [cytosol] + H+ [cytosol] + Phosphatidylglycerol (dihexadec-9-enoyl, n-C16:1) [periplasm] + Phosphate [cytosol]
   Genes: YH_bin_27_GM000646 or YH_bin_27_GM000813 or YH_bin_27_GM001817

54. Phosphatidylglycerol transport via ABC system (n-C18:0, periplasm)
   ATP [cytosol] + H2O [cytosol] + Phosphatidylglycerol (dioctadecanoyl, n-C18:0) [cytosol] => ADP [cytosol] + H+ [cytosol] + Phosphatidylglycerol (dioctadecanoyl, n-C18:0) [periplasm] + Phosphate [cytosol]
   Genes: YH_bin_27_GM000646 or YH_bin_27_GM000813 or YH_bin_27_GM001817

55. Phosphatidylglycerol transport via ABC system (n-C18:1, periplasm)
   ATP [cytosol] + H2O [cytosol] + Phosphatidylglycerol (dioctadec-11-enoyl, n-C18:1) [cytosol] => ADP [cytosol] + H+ [cytosol] + Phosphatidylglycerol (dioctadec-11-enoyl, n-C18:1) [periplasm] + Phosphate [cytosol]
   Genes: YH_bin_27_GM000646 or YH_bin_27_GM000813 or YH_bin_27_GM001817

56. Phosphatidylglycerophosphate transport via ABC system (n-C12:0, periplasm)
   ATP [cytosol] + H2O [cytosol] + Phosphatidylglycerophosphate (didodecanoyl, n-C12:0) [cytosol] => ADP [cytosol] + H+ [cytosol] + Phosphatidylglycerophosphate (didodecanoyl, n-C12:0) [periplasm] + Phosphate [cytosol]
   Genes: YH_bin_27_GM000646 or YH_bin_27_GM000813 or YH_bin_27_GM001817

57. Phosphatidylglycerophosphate transport via ABC system (n-C14:0, periplasm)
   ATP [cytosol] + H2O [cytosol] + Phosphatidylglycerophosphate (ditetradecanoyl, n-C14:0) [cytosol] => ADP [cytosol] + H+ [cytosol] + Phosphatidylglycerophosphate (ditetradecanoyl, n-C14:0) [periplasm] + Phosphate [cytosol]
   Genes: YH_bin_27_GM000646 or YH_bin_27_GM000813 or YH_bin_27_GM001817

58. Phosphatidylglycerophosphate transport via ABC system (n-C16:1, periplasm)
   ATP [cytosol] + H2O [cytosol] + Phosphatidylglycerophosphate (dihexadec-9-enoyl, n-C16:1) [cytosol] => ADP [cytosol] + H+ [cytosol] + Phosphatidylglycerophosphate (dihexadec-9-enoyl, n-C16:1) [periplasm] + Phosphate [cytosol]
   Genes: YH_bin_27_GM000646 or YH_bin_27_GM000813 or YH_bin_27_GM001817

59. Putrescine transport via ABC system (periplasm), EC 3.6.3.31
   ATP [cytosol] + H2O [cytosol] + Putrescine [periplasm] => ADP [cytosol] + H+ [cytosol] + Phosphate [cytosol] + Putrescine [cytosol]
   Genes: YH_bin_27_GM000139

60. Sulfite transport via ABC system (periplasm)
   ATP [cytosol] + H2O [cytosol] + Sulfite [periplasm] => ADP [cytosol] + H+ [cytosol] + Phosphate [cytosol] + Sulfite [cytosol]
   Genes: (YH_bin_27_GM000280 and YH_bin_27_GM000281) or (YH_bin_27_GM000280 and YH_bin_27_GM000281 and YH_bin_27_GM000282)

61. Sulfate transport via sodium symport
   Sodium [periplasm] + Sulfate [periplasm] => Sodium [cytosol] + Sulfate [cytosol]
   Genes: YH_bin_27_GM001861

62. L-valine transport via ABC system (periplasm)
   ATP [cytosol] + H2O [cytosol] + L-Valine [periplasm] => ADP [cytosol] + H+ [cytosol] + Phosphate [cytosol] + L-Valine [cytosol]
   Genes: YH_bin_27_GM001699

63. Zinc transport out via antiport (periplasm)
   H+ [periplasm] + Potassium [periplasm] + Zinc [cytosol] => H+ [cytosol] + Potassium [cytosol] + Zinc [periplasm]
   Genes: YH_bin_27_GM001998

64. L-leucine transport via ABC system (periplasm)
   ATP [cytosol] + H2O [cytosol] + L-Leucine [periplasm] => ADP [cytosol] + H+ [cytosol] + L-Leucine [cytosol] + Phosphate [cytosol]
   Genes: YH_bin_27_GM001699

65. L-leucine transport out via proton antiport (periplasm)
   H+ [periplasm] + L-Leucine [cytosol] => H+ [cytosol] + L-Leucine [periplasm]

66. Manganese transport in via permease (no H+)
   Manganese [cytosol] => Manganese [periplasm]
   Genes: YH_bin_27_GM000782

67. Manganese (Mn+2) transport in via proton symport (periplasm)
   H+ [periplasm] + Manganese [periplasm] => H+ [cytosol] + Manganese [cytosol]

68. L-threonine transport via ABC system (periplasm)
   ATP [cytosol] + H2O [cytosol] + L-Threonine [periplasm] => ADP [cytosol] + H+ [cytosol] + Phosphate [cytosol] + L-Threonine [cytosol]
   Genes: YH_bin_27_GM001699

69. L-threonine efflux transport via proton antiport (periplasm)
   H+ [periplasm] + L-Threonine [cytosol] => H+ [cytosol] + L-Threonine [periplasm]

Genes: YH_bin_27_GM001175, YH_bin_27_GM001112, YH_bin_27_GM001114, YH_bin_27_GM001282, YH_bin_27_GM001240, YH_bin_27_GM001998, YH_bin_27_GM001984, YH_bin_27_GM000094, YH_bin_27_GM001699, YH_bin_27_GM000793, YH_bin_27_GM000782, YH_bin_27_GM000646, YH_bin_27_GM000813, YH_bin_27_GM001817, YH_bin_27_GM000139, YH_bin_27_GM000280, YH_bin_27_GM000281, YH_bin_27_GM000282, YH_bin_27_GM001861